Cardiolipin Biosynthesis CL(22:5(4Z,7Z,10Z,13Z,16Z)/18:0/18:2(9Z,12Z)/16:1(9Z)) (SMP0319284)

Organism: Mus musculus
Category: Metabolite Pathway / Metabolic

Reactions among these elements
1. Dihydroxyacetone phosphate + NADH => Glycerol 3-phosphate + NAD; catalyst: Glycerol-3-phosphate dehydrogenase [NAD(+)], cytoplasmic (Gpd1)
2. Osbondoyl-CoA + Glycerol 3-phosphate => Coenzyme A + LysoPA(22:5(4Z,7Z,10Z,13Z,16Z)/0:0); catalyst: Glycerol-3-phosphate acyltransferase (Gpam)
3. LysoPA(22:5(4Z,7Z,10Z,13Z,16Z)/0:0) + Stearoyl-CoA => PA(22:5(4Z,7Z,10Z,13Z,16Z)/18:0) + Coenzyme A; catalyst: 1-Acyl-sn-glycerol-3-phosphate acyltransferase epsilon (Agpat5)
4. Cytidine triphosphate + PA(22:5(4Z,7Z,10Z,13Z,16Z)/18:0) => Pyrophosphate + CDP-DG(22:5(4Z,7Z,10Z,13Z,16Z)/18:0); catalyst: Phosphatidate cytidylyltransferase 2 (Cds2)
5. CDP-DG(22:5(4Z,7Z,10Z,13Z,16Z)/18:0) + Glycerol 3-phosphate => PGP(22:5(4Z,7Z,10Z,13Z,16Z)/18:0) + Cytidine monophosphate; catalyst: CDP-diacylglycerol--glycerol-3-phosphate 3-phosphatidyltransferase, mitochondrial (Pgs1)

Proteins
Glycerol-3-phosphate dehydrogenase [NAD(+)], cytoplasmic (Gpd1, P13707); Glycerol-3-phosphate dehydrogenase [NAD(+)], cytoplasmic (Gpd1, Q5DTS5); 1-Acyl-sn-glycerol-3-phosphate acyltransferase epsilon (Agpat5, Q9D1E8); 1-acyl-sn-glycerol-3-phosphate acyltransferase epsilon (Agpat5, Q8CGN6); Phosphatidate cytidylyltransferase 2 (Cds2, Q99L43); Phosphatidate cytidylyltransferase 2 (Cds2, Q6NSU1); CDP-diacylglycerol--glycerol-3-phosphate 3-phosphatidyltransferase, mitochondrial (Pgs1, Q8BHF7); CDP-diacylglycerol--glycerol-3-phosphate 3-phosphatidyltransferase, mitochondrial (Pgs1, Q8R4R7); Phosphatidylglycerophosphatase and protein-tyrosine phosphatase 1 (Ptpmt1, Q66GT5); Phosphatidylglycerophosphatase and protein-tyrosine phosphatase 1 (Ptpmt1, Q9D622); Glycerol-3-phosphate acyltransferase; Cardiolipin synthase

Genes in the diagram
Gpam, Crls1

Metabolites
CDP-DG(18:2(9Z,12Z)/16:1(9Z)); CDP-DG(22:5(4Z,7Z,10Z,13Z,16Z)/18:0); Coenzyme A; Cytidine monophosphate; Cytidine triphosphate; Dihydroxyacetone phosphate; Glycerol 3-phosphate; Hydrogen Ion; LysoPA(22:5(4Z,7Z,10Z,13Z,16Z)/0:0); NAD; NADH; Osbondoyl-CoA; PA(22:5(4Z,7Z,10Z,13Z,16Z)/18:0); PG(16:0/16:0); PGP(22:5(4Z,7Z,10Z,13Z,16Z)/18:0); Phosphate; Pyrophosphate; Stearoyl-CoA; Water

Summary
Cardiolipin (CL) is an important component of the inner mitochondrial membrane where it constitutes about 20% of the total lipid composition. It is essential for the optimal function of numerous enzymes that are involved in mitochondrial energy metabolism (Wikipedia). Cardiolipin biosynthesis occurs mainly in the mitochondria, but there also exists an alternative synthesis route for CDP-diacylglycerol that takes place in the endoplasmic reticulum. This second route may supplement this pathway. All membrane-localized enzymes are coloured dark green in the image. First, dihydroxyacetone phosphate (or glycerone phosphate) from glycolysis is used by the cytosolic enzyme glycerol-3-phosphate dehydrogenase [NAD(+)] to synthesize sn-glycerol 3-phosphate. Second, the mitochondrial outer membrane enzyme glycerol-3-phosphate acyltransferase esterifies an acyl-group to the sn-1 position of sn-glycerol 3-phosphate to form 1-acyl-sn-glycerol 3-phosphate (lysophosphatidic acid or LPA). Third, the enzyme 1-acyl-sn-glycerol-3-phosphate acyltransferase converts LPA into phosphatidic acid (PA or 1,2-diacyl-sn-glycerol 3-phosphate) by esterifying an acyl-group to the sn-2 position of the glycerol backbone. PA is then transferred to the inner mitochondrial membrane to continue cardiolipin synthesis. Fourth, magnesium-dependent phosphatidate cytidylyltransferase catalyzes the conversion of PA into CDP-diacylglycerol. Fifth, CDP-diacylglycerol--glycerol-3-phosphate 3-phosphatidyltransferase synthesizes phosphatidylglycerophosphate (PGP). Sixth, phosphatidylglycerophosphatase and protein-tyrosine phosphatase dephosphorylates PGP to form phosphatidylglycerol (PG). Last, cardiolipin synthase catalyzes the synthesis of cardiolipin by transferring a phosphatidyl group from a second CDP-diacylglycerol to PG. It requires a divalent metal cation cofactor.

References
PMID 3027100, PMID 3755721, PMID 3015943, PMID 1721057, PMID 16682971, PMID 16141072